Glutathione metabolism in an organism or community that the file does not name
Subsystem of gapfilled_cpd00099_c0 (C-CoMP-STC/GEM-mit1002), a genome-scale metabolic model of an organism or community that the file does not name. It holds 6 reactions and 17 genes.
The model file names no subsystems; reactions are grouped by the subsystem or pathway that their identifiers have in BiGG, VMH, KEGG or MetaCyc, so a group may be only a fragment of its pathway.

1. gamma-L-Glutamyl-L-cysteine:glycine ligase (ADP-forming), EC 6.3.2.3
   ATP + Glycine + gamma-Glutamylcysteine -> ADP + Phosphate + GSH + H+  (cytosol)
   Genes: 2952 or 136

2. Glutathione:hydrogen-peroxide oxidoreductase, EC 1.11.1.9
   H2O2 + 2 GSH -> 2 H2O + Oxidized glutathione  (cytosol)
   Genes: 2177 or 1896

3. glutathione:NADP+ oxidoreductase, EC 1.6.4.2, 1.8.1.7
   NADP + 2 GSH <-> NADPH + H+ + Oxidized glutathione  (cytosol)
   Genes: 3519

4. glutathione gamma-glutamylaminopeptidase, EC 2.3.2.2, 3.4.19.13
   H2O + GSH <-> L-Glutamate + Cys-Gly  (cytosol)
   Genes: 521 or 1529 or 2173 or 402

5. L-Glutamate:L-cysteine gamma-ligase (ADP-forming), EC 6.3.2.2
   ATP + L-Glutamate + L-Cysteine -> ADP + Phosphate + H+ + gamma-Glutamylcysteine  (cytosol)
   Genes: 1187

6. L-cysteinylglycine dipeptidase, EC 3.4.11.1, 3.4.11.2, 3.4.11.23
   H2O + Cys-Gly <-> Glycine + L-Cysteine  (cytosol)
   Genes: 1614 or 1614 or 3567 or 2371 or 1948 or 977 or 3092 or 3178

Genes: 2952, 136, 1187, 1614, 3567, 2371, 1948, 977, 3092, 3178, 2177, 1896, 521, 1529, 2173, 402, 3519